Peptide metabolism in Shigella dysenteriae 155 74
Subsystem of AGORA2 Shigella dysenteriae 155 74, a genome-scale metabolic model of Shigella dysenteriae 155 74, version 2.01. It holds 18 reactions and 5 genes.

reaction | equation | compartment | EC | gene rule | PMID
ALAASP1c: Hydrolysis of L-alanyl-L-aspartate | L-alanyl-L-aspartate + H2O <=> L-alanine + L-aspartate | cytosol | 3.4.11.23 | SD15574_RS20910 or SD15574_RS00585 or SD15574_RS16825 or SD15574_RS04345 or SD15574_RS10275 | -
ALAGLN1c: Hydrolysis of L-alanyl-L-glutamine | L-alanyl-L-glutamine + H2O <=> L-alanine + L-glutamine | cytosol | 3.4.11.23 | SD15574_RS20910 or SD15574_RS00585 or SD15574_RS16825 or SD15574_RS04345 or SD15574_RS10275 | -
ALAGLU1c: Hydrolysis of L-alanyl-L-glutamate | L-alanyl-L-glutamate + H2O <=> L-alanine + L-glutamate | cytosol | 3.4.11.23 | SD15574_RS20910 or SD15574_RS00585 or SD15574_RS16825 or SD15574_RS04345 or SD15574_RS10275 | -
ALAGLY1c: Hydrolysis of L-alanylglycine | L-alanylglycine + H2O <=> L-alanine + Glycine | cytosol | 3.4.11.23 | SD15574_RS20910 or SD15574_RS00585 or SD15574_RS16825 or SD15574_RS04345 or SD15574_RS10275 | -
ALAHIS1c: Hydrolysis of L-alanyl-L-histidine | L-alanyl-L-histidine + H2O <=> L-alanine + L-histidine | cytosol | 3.4.11.23 | SD15574_RS20910 or SD15574_RS00585 or SD15574_RS16825 or SD15574_RS04345 or SD15574_RS10275 | -
ALALEU1c: Hydrolysis of L-alanyl-L-leucine | L-alanyl-L-leucine + H2O <=> L-alanine + L-leucine | cytosol | 3.4.11.23 | SD15574_RS20910 or SD15574_RS00585 or SD15574_RS16825 or SD15574_RS04345 or SD15574_RS10275 | -
ALATHR1c: Hydrolysis of L-alanyl-L-threonine | L-alanyl-L-threonine + H2O <=> L-alanine + L-threonine | cytosol | 3.4.11.23 | SD15574_RS20910 or SD15574_RS00585 or SD15574_RS16825 or SD15574_RS04345 or SD15574_RS10275 | -
METALA1c: Hydrolysis of L-methionyl-L-alanine | H2O + L-methionyl-L-alanine <=> L-alanine + L-methionine | cytosol | 3.4.11.23 | SD15574_RS20910 or SD15574_RS00585 or SD15574_RS16825 or SD15574_RS04345 or SD15574_RS10275 | -
GLYMET1c: Hydrolysis of Glycyl-L-methionine | Glycyl-L-methionine + H2O <=> Glycine + L-methionine | cytosol | 3.4.11.23 | SD15574_RS20910 or SD15574_RS00585 or SD15574_RS16825 or SD15574_RS04345 or SD15574_RS10275 | -
GLYASN1c: Hydrolysis of Glycyl-L-asparagine | Glycyl-L-asparagine + H2O <=> L-asparagine + Glycine | cytosol | 3.4.11.23 | SD15574_RS20910 or SD15574_RS00585 or SD15574_RS16825 or SD15574_RS04345 or SD15574_RS10275 | -
GLYASP1c: Hydrolysis of Glycyl-L-aspartate | Glycyl-L-aspartate + H2O <=> L-aspartate + Glycine | cytosol | 3.4.11.23 | SD15574_RS20910 or SD15574_RS00585 or SD15574_RS16825 or SD15574_RS04345 or SD15574_RS10275 | -
GLYGLN1c: Hydrolysis of Glycyl-L-glutamine | Glycyl-L-glutamine + H2O <=> L-glutamine + Glycine | cytosol | 3.4.11.23 | SD15574_RS20910 or SD15574_RS00585 or SD15574_RS16825 or SD15574_RS04345 or SD15574_RS10275 | -
GLYGLU1c: Hydrolysis of Glycyl-L-glutamate | Glycyl-L-glutamate + H2O <=> L-glutamate + Glycine | cytosol | 3.4.11.23 | SD15574_RS20910 or SD15574_RS00585 or SD15574_RS16825 or SD15574_RS04345 or SD15574_RS10275 | -
GLYLEUHYDROc: Hydrolysis of Glycylleucine | Glycylleucine + H2O <=> Glycine + L-leucine | cytosol | 3.4.11.2 | SD15574_RS20910 or SD15574_RS00585 or SD15574_RS16825 or SD15574_RS04345 or SD15574_RS10275 | -
GLYPHEHYc: Hydrolysis of Glycylphenylalanine | Glycylphenylalanine + H2O <=> Glycine + L-phenylalanine | cytosol | 3.4.11.2 | SD15574_RS20910 or SD15574_RS00585 or SD15574_RS16825 or SD15574_RS04345 or SD15574_RS10275 | -
GLYPROPRO1c: Hydrolysis of Prolylglycine | Glycylproline + H2O <=> Glycine + L-proline | cytosol | 3.4.13.18 | SD15574_RS20910 or SD15574_RS00585 or SD15574_RS16825 or SD15574_RS04345 or SD15574_RS10275 | -
GLYTYR1c: Hydrolysis of Glycyl-L-tyrosine | Glycyl-L-tyrosine + H2O <=> Glycine + L-tyrosine | cytosol | 3.4.11.23 | SD15574_RS20910 or SD15574_RS00585 or SD15574_RS16825 or SD15574_RS04345 or SD15574_RS10275 | -
AMPTASEGC: Gly-Cys aminopeptidase | Gly-Cys + H2O => L-cysteine + Glycine | cytosol | - | SD15574_RS20910 or SD15574_RS00585 or SD15574_RS16825 or SD15574_RS04345 or SD15574_RS10275 | -